One subsystem of ModelinRefCondition_gmp (SystemsBioinformatics/cbmpy), a genome-scale metabolic model of an organism or community that the file does not name: 22 reactions.
The model file names no subsystems; reactions are grouped by the subsystem or pathway that their identifiers have in BiGG, VMH, KEGG or MetaCyc, so a group may be only a fragment of its pathway.

1. Glucokinase
   ATP + D-Glucose => ADP + H+ + D-Glucose 6-phosphate  (cytosol)

2. enolase, EC 4.2.1.11
   D-Glycerate 2-phosphate <=> H2O + Phosphoenolpyruvate  (cytosol)

3. pyruvate kinase, EC 2.7.1.40
   ADP + H+ + Phosphoenolpyruvate => ATP + Pyruvate  (cytosol)

4. pyruvate dehydrogenase, EC 1.2.1, 1.2.1.51, 1.2.4.1
   NAD+ + CoA + Pyruvate => NADH + CO2 + Acetyl-CoA  (cytosol)

5. phosphoenolpyruvate synthase, EC 2.7.9.2
   ATP + H2O + Pyruvate => 2 H+ + Phosphate + AMP + Phosphoenolpyruvate  (cytosol)

6. Pyruvate-ferredoxin oxidoreductase, EC 1.2.7.1, 1.2.7.11
   CoA + Pyruvate + 2 Oxidized ferredoxin => H+ + CO2 + Acetyl-CoA + 2 Reduced ferredoxin  (cytosol)

7. phosphoglycerate mutase, EC 5.4.2.1, 5.4.2.11, 5.4.2.12
   D-Glycerate 2-phosphate <=> 3-Phospho-D-glycerate  (cytosol)

8. phosphoglycerate kinase, EC 2.7.2.3
   ATP + 3-Phospho-D-glycerate <=> ADP + 3-Phospho-D-glyceroyl phosphate  (cytosol)

9. glyceraldehyde-3-phosphate dehydrogenase (NAD(P)+) (phosphorylating), EC 1.2.1.13, 1.2.1.59
   H+ + NADPH + 3-Phospho-D-glyceroyl phosphate => NADP+ + Phosphate + Glyceraldehyde 3-phosphate  (cytosol)

10. triose-phosphate isomerase, EC 5.3.1.1
   Dihydroxyacetone phosphate <=> Glyceraldehyde 3-phosphate  (cytosol)

11. fructose-bisphosphate aldolase, EC 4.1.2.13
   D-Fructose 1,6-bisphosphate <=> Glyceraldehyde 3-phosphate + Dihydroxyacetone phosphate  (cytosol)

12. Diphosphoglyceromutase, EC 5.4.2.4
   3-Phospho-D-glyceroyl phosphate <=> H+ + 2,3-Disphospho-D-glycerate  (cytosol)

13. hexokinase (D-glucose_ATP), EC 2.7.1.1, 2.7.1.2
   ATP + D-Glucose => ADP + D-Glucose 6-phosphate + H+  (cytosol)

14. Glucose-6-phosphate isomerase, EC 5.3.1.9
   D-Glucose 6-phosphate <=> D-Fructose 6-phosphate  (cytosol)

15. Phosphofructokinase, EC 2.7.1.11
   ATP + D-Fructose 6-phosphate => ADP + H+ + D-Fructose 1,6-bisphosphate  (cytosol)

16. fructose-bisphosphatase, EC 3.1.3.11
   H2O + D-Fructose 1,6-bisphosphate => Phosphate + D-Fructose 6-phosphate  (cytosol)

17. alcohol dehydrogenase (ethanol, NADP), EC 1.1.1.1, 1.1.1.184, 1.1.1.2
   NADP+ + Ethanol <=> H+ + NADPH + Acetaldehyde  (cytosol)

18. glycogen phosphorylase
   Phosphate + Glycogen => D-Glucose 1-phosphate  (cytosol)

19. glucose-1-phosphate adenylyltransferase, EC 2.7.7.27
   ATP + H+ + D-Glucose 1-phosphate => Diphosphate + ADPglucose  (cytosol)

20. glycogen synthase (ADPGlc), EC 2.4.1.21
   ADPglucose => ADP + H+ + Glycogen  (cytosol)

21. 1,4-alpha-glucan branching enzyme (glycogen -> bglycogen), EC 2.4.1.18
   Glycogen => branching glycogen  (cytosol)

22. glycogen phosphorylase, EC 2.4.1.1
   Phosphate + branching glycogen => D-Glucose 1-phosphate  (cytosol)

Subsystem: Glycolysis / Gluconeogenesis